sucrose degradation IV (sucrose phosphorylase) in an organism or community that the file does not name
Subsystem of Oscillatoria-nigro-viridis (paromita98/RECONSTRUCTION-OF-GENOME-SCALE-METABOLIC-MODEL), a genome-scale metabolic model of an organism or community that the file does not name. It holds 12 reactions and 1 gene.

- ATP + D-Fructose → H+ + ADP + D-fructose-6-phosphate in the cytosol. ATP:D-fructose 6-phosphotransferase (EC 2.7.1.4), no gene assigned. KEGG R00760; MetaNetX MNXR106668.
- D-glucose-6-phosphate ⇌ D-fructose-6-phosphate in the cytosol. D-glucose-6-phosphate aldose-ketose-isomerase (EC 5.3.1.9), encoded by NC_019729_1_5842249_5843790. KEGG R00771; MetaNetX MNXR106678.
- beta-D-Glucose 6-phosphate ⇌ D-fructose-6-phosphate in the cytosol. beta-D-Glucose 6-phosphate ketol-isomerase (EC 5.3.1.9), encoded by NC_019729_1_5842249_5843790.
- Glucose-1-phosphate ⇌ D-glucose-6-phosphate in the cytosol. alpha-D-Glucose 1-phosphate 1,6-phosphomutase (EC 5.4.2.2, 2.7.5.1), no gene assigned. KEGG R08639; MetaNetX MNXR102548.
- D-glucose-6-phosphate ⇌ beta-D-Glucose 6-phosphate in the cytosol. alpha-D-Glucose 6-phosphate ketol-isomerase (EC 5.3.1.9), encoded by NC_019729_1_5842249_5843790.
- Glucose-1-phosphate ⇌ beta-D-Glucose 6-phosphate in the cytosol. alpha-D-glucose 1,6-phosphomutase (EC 5.4.2.2, 2.7.5.1), no gene assigned.
- Ribose 1-phosphate ⇌ ribose-5-phosphate in the cytosol. D-Ribose 1,5-phosphomutase (EC 5.4.2.2, 2.7.5.1), no gene assigned. MetaNetX MNXR106810.
- alpha-D-Hexose 1-phosphate ⇌ alpha-D-Hexose 6-phosphate in the cytosol. alpha-D-Hexose 1-phosphate 1,6-phosphomutase (EC 5.4.2.2, 2.7.5.1), no gene assigned. KEGG R03319; MetaNetX MNXR108091.
- ATP + D-Fructose → H+ + ADP + 6-O-phosphonato-beta-D-fructofuranose in the cytosol. ATP:D-fructose 6-phosphotransferase (EC 2.7.1.4), no gene assigned.
- 6-O-phosphonato-alpha-D-glucopyranose ⇌ 6-O-phosphonato-beta-D-fructofuranose in the cytosol. alpha-D-Glucose 6-phosphate ketol-isomerase (EC 5.3.1.9), encoded by NC_019729_1_5842249_5843790.
- Ribose 1-phosphate ⇌ alpha-D-Ribose 5-phosphate in the cytosol. D-Ribose 1,5-phosphomutase (EC 5.4.2.2, 2.7.5.1), no gene assigned.
- ATP + FRUCTOSE → H+ + ADP + 6-O-phosphonato-beta-D-fructofuranose in the cytosol. ATP:D-fructose 6-phosphotransferase (EC 2.7.1.4), no gene assigned.